E. coli iJR904 (bioasp/meneco-pp): Lipopolysaccharide Biosynthesis / Recycling
Organism: an organism or community that the file does not name
49 reactions.
The model file names no subsystems; reactions are grouped by the subsystem or pathway that their identifiers have in BiGG, VMH, KEGG or MetaCyc, so a group may be only a fragment of its pathway.

- ATP C10H12N5O13P3 [cytosol] + H2O [cytosol] + (enterobacterial common antigen)x4 core oligosaccharide lipid A [periplasm] => ADP C10H12N5O10P2 [cytosol] + H+ [cytosol] + Phosphate [cytosol] + (enterobacterial common antigen)x4 core oligosaccharide lipid A [extraorganism]. Enterobacterial common antigen (x4) core oligosaccharide lipid A transport via ABC system (periplasm to extracellular), no gene assigned.
- Undecaprenyl-diphospho N-acetylglucosamine-N-acetylmannosaminuronate-N-acetamido-4,6-dideoxy-D-galactose [cytosol] => Undecaprenyl-diphospho N-acetylglucosamine-N-acetylmannosaminuronate-N-acetamido-4,6-dideoxy-D-galactose [periplasm]. Enterobacterial common antigen transferase (flippase, cytoplasm to periplasm), no gene assigned.
- (enterobacterial common antigen)x2 undecaprenyl-diphosphate + Undecaprenyl-diphospho N-acetylglucosamine-N-acetylmannosaminuronate-N-acetamido-4,6-dideoxy-D-galactose => (enterobacterial common antigen)x3 undecaprenyl-diphosphate + Undecaprenyl diphosphate + H+ in the periplasm. Enterobacterial common antigen polymerase (periplasm), no gene assigned.
- Core oligosaccharide lipid A + Undecaprenyl diphosphate => Undecaprenyl phosphate + Core oligosaccharide lipid A diphosphate in the periplasm. Lipid A core kinase (periplasm), no gene assigned.
- Undecaprenyl phosphate [periplasm] => Undecaprenyl phosphate [cytosol]. Undecaprenyl phosphate transport (cytoplasm to periplasm), no gene assigned.
- Glucosyl-galactosyl-glucosyl-inner core oligosaccharide lipid A + UDPglucose => H+ + Glucosyl-glucosyl-galactosyl-glucosyl-inner core oligosaccharide lipid A + UDP C9H11N2O12P2 in the cytosol. Glucosyltransferase III (LPS core synthesis), no gene assigned.
- adphep-LD + Glucosyl-glucosyl-galactosyl-glucosyl-inner core oligosaccharide lipid A => ADP C10H12N5O10P2 + H+ + Core oligosaccharide lipid A in the cytosol. Heptosyltransferase IV (LPS core synthesis) (EC 2.4.1.56), no gene assigned.
- ATP C10H12N5O13P3 [cytosol] + Core oligosaccharide lipid A [cytosol] + H2O [cytosol] => ADP C10H12N5O10P2 [cytosol] + H+ [cytosol] + Core oligosaccharide lipid A [periplasm] + Phosphate [cytosol]. Core oligosaccharide lipid A transport via ABC system (periplasm), no gene assigned.
- ATP C10H12N5O13P3 [cytosol] + H2O [cytosol] + Core oligosaccharide lipid A [periplasm] => ADP C10H12N5O10P2 [cytosol] + H+ [cytosol] + Core oligosaccharide lipid A [extraorganism] + Phosphate [cytosol]. Core oligosaccharide lipid A transport via ABC system (periplasm to extracellular), no gene assigned.
- Core oligosaccharide lipid A + H+ + Hexadecanoate (n-C16:0) => Hepta-acylated core oligosaccharide lipid A (E. coli) + H2O in the extraorganism. Core oligosaccharide lipid A:hexadecanoate transferase (n-C16:0) (extracellular membrane), no gene assigned.
- Core oligosaccharide lipid A + Undecaprenyl phosphate-4-amino-4-deoxy-L-arabinose => 4-Amino-4-deoxy-L-arabinose modified core oligosaccharide lipid A + Undecaprenyl phosphate in the periplasm. LA4NTpp, no gene assigned.
- adphep-LD + Heptosyl-kdo2-lipidA => ADP C10H12N5O10P2 + H+ + Heptosyl-heptosyl-kdo2-lipidA in the cytosol. Heptosyltransferase II (LPS core synthesis) (EC 2), no gene assigned.
- ATP C10H12N5O13P3 + Heptosyl-heptosyl-kdo2-lipidA => ADP C10H12N5O10P2 + H+ + Phospho-heptosyl-heptosyl-kdo2-lipidA in the cytosol. LPS heptose kinase I (LPS core synthesis), no gene assigned.
- adphep-LD + Phospho-heptosyl-heptosyl-kdo2-lipidA => ADP C10H12N5O10P2 + H+ + Heptosyl-phospho-heptosyl-heptosyl-kdo2-lipidA in the cytosol. Heptosyltransferase III (LPS core synthesis), no gene assigned.
- ATP C10H12N5O13P3 [cytosol] + H2O [cytosol] + KDO(2)-lipid IV(A) [periplasm] => ADP C10H12N5O10P2 [cytosol] + H+ [cytosol] + KDO(2)-lipid IV(A) [extraorganism] + Phosphate [cytosol]. KDO(2)-lipid IV A transport via ABC system (periplasm to extracellular), no gene assigned.
- D-Arabinose 5-phosphate + H2O + Phosphoenolpyruvate => 3-Deoxy-D-manno-octulosonate 8-phosphate + Phosphate in the cytosol. 3-deoxy -D-manno-octulosonic -acid 8-phosphate synthase (EC 2.5.1.55), no gene assigned.
- H2O + 3-Deoxy-D-manno-octulosonate 8-phosphate => Phosphate + 3-Deoxy-D-manno-2-octulosonate in the cytosol. 3-deoxy-manno-octulosonate-8-phosphatase (EC 3.1.3.45), no gene assigned.
- ATP C10H12N5O13P3 [cytosol] + H2O [cytosol] + Cold adapted KDO(2)-lipid (A) [cytosol] => ADP C10H12N5O10P2 [cytosol] + H+ [cytosol] + Cold adapted KDO(2)-lipid (A) [periplasm] + Phosphate [cytosol]. Lipid (cold) A transport via ABC system (periplasm), no gene assigned.
- ATP C10H12N5O13P3 [cytosol] + H2O [cytosol] + Cold adapted KDO(2)-lipid (A) [periplasm] => ADP C10H12N5O10P2 [cytosol] + H+ [cytosol] + Phosphate [cytosol] + Cold adapted KDO(2)-lipid (A) [extraorganism]. Cold lipid A transport via ABC system (periplasm to extracellular), no gene assigned.
- H+ + Hexadecanoate (n-C16:0) + KDO(2)-lipid (A) => Hepta-acylated KDO(2)-lipid (A) + H2O in the extraorganism. Lipid A:hexadecanoate transferase (n-C16:0) (extracellular membrane), no gene assigned.
- Acetyl-CoA + Rhamanosyl-N-acetylglucosamyl-undecaprenyl diphosphate => O-acetyl-rhamanosyl-N-acetylglucosamyl-undecaprenyl diphosphate + CoA in the cytosol. Rhamanosyl-N-acetylglucosamyl-undecaprenyl diphosphate O-acetyltransferase (LPS O16 antigen biosynthesis), no gene assigned.
- Glucosyl-O-acetyl-rhamanosyl-N-acetylglucosamyl-undecaprenyl diphosphate + UDP-D-galacto-1,4-furanose => H+ + Galactofuranosyl-glucosyl-O-acetyl-rhamanosyl-N-acetylglucosamyl-undecaprenyl diphosphate + UDP C9H11N2O12P2 in the cytosol. Galactofuranosyltransferase (LPS O16 antigen biosynthesis), no gene assigned.
- Galactofuranosyl-glucosyl-O-acetyl-rhamanosyl-N-acetylglucosamyl-undecaprenyl diphosphate + UDPglucose => H+ + O16 antigen undecaprenyl diphosphate + UDP C9H11N2O12P2 in the cytosol. Glucosyltransferase II (LPS O16 antigen biosynthesis), no gene assigned.
- O16 antigen undecaprenyl diphosphate [cytosol] => O16 antigen undecaprenyl diphosphate [periplasm]. O16 antigen (flippase, cytoplasm to periplasm), no gene assigned.
- 2 O16 antigen undecaprenyl diphosphate => (O16 antigen)x2 undecaprenyl diphosphate + Undecaprenyl diphosphate + H+ in the periplasm. O16 antigen polymerase (periplasm), no gene assigned.
- (O16 antigen)x2 undecaprenyl diphosphate + O16 antigen undecaprenyl diphosphate => (O16 antigen)x3 undecaprenyl diphosphate + Undecaprenyl diphosphate + H+ in the periplasm. O16 antigen polymerase (periplasm), no gene assigned.
- (O16 antigen)x3 undecaprenyl diphosphate + O16 antigen undecaprenyl diphosphate => Undecaprenyl diphosphate + (O16 antigen)x4 undecaprenyl diphosphate + H+ in the periplasm. O16 antigen polymerase (periplasm), no gene assigned.
- KDO(2)-lipid (A) + Phosphatidylethanolamine (dihexadec-9enoyl, n-C16:1) => 1,2-Diacyl-sn-glycerol (dihexadec-9-enoyl, n-C16:1) + Phosphoethanolamine KDO(2)-lipid (A) in the periplasm. Phosphoethanolamine transferase (c-C16:1), no gene assigned.
- ATP C10H12N5O13P3 [cytosol] + H2O [cytosol] + Phosphoethanolamine KDO(2)-lipid (A) [periplasm] => Phosphoethanolamine KDO(2)-lipid (A) [extraorganism] + ADP C10H12N5O10P2 [cytosol] + H+ [cytosol] + Phosphate [cytosol]. Phosphoethanolamine lipid A transport via ABC system (periplasm to extracellular), no gene assigned.
- KDO(2)-lipid (A) + Phosphatidylethanolamine (dioctadec-11-enoyl, n-C18:1) => Phosphoethanolamine KDO(2)-lipid (A) + 1,2-Diacyl-sn-glycerol (dioctadec-11-enoyl, n-C18:1) in the periplasm. Phosphoethanolamine transferase (c-C16:1), no gene assigned.
- DTDP-L-rhamnose + Kdo-phospho-heptosyl-phospho-heptosyl-heptosyl-kdo2-lipidA => H+ + Inner core oligosaccharide lipid A (E coli) + DTDP C10H13N2O11P2 in the cytosol. Rhamnosyltransferase I (LPS core biosynthesis), no gene assigned.
- Inner core oligosaccharide lipid A (E coli) + UDPglucose => H+ + UDP C9H11N2O12P2 + Glucosyl-inner core oligosaccharide lipid A in the cytosol. Glucosyltransferase I (LPS core synthesis), no gene assigned.
- Sedoheptulose 7-phosphate => D-Glycero-D-manno-heptose 7-phosphate in the cytosol. Sedoheptulose 7-phosphate isomerase (EC 5.3.1.28), no gene assigned.
- ATP C10H12N5O13P3 + D-Glycero-D-manno-heptose 7-phosphate => ADP C10H12N5O10P2 + H+ + D-Glycero-D-manno-heptose 1,7-bisphosphate in the cytosol. D-glycero-D-manno-heptose 7-phosphate kinase, no gene assigned.
- D-Glycero-D-manno-heptose 1,7-bisphosphate + H2O => D-Glycero-D-manno-heptose 1-phosphate + Phosphate in the cytosol. D-glycero-D-manno-heptose 1,7-bisphosphate phosphatase, no gene assigned.
- ATP C10H12N5O13P3 + D-Glycero-D-manno-heptose 1-phosphate + H+ => Diphosphate + adphep-DD in the cytosol. D-glycero-D-manno-hepose 1-phosphate adenyltransferase (EC 2.7.7.70), no gene assigned.
- (R)-3-Hydroxytetradecanoyl-[acyl-carrier protein] + UDP-N-acetyl-D-glucosamine <=> UDP-3-O-(3-hydroxytetradecanoyl)-N-acetylglucosamine + ACP in the cytosol. UDP-N-acetylglucosamine acyltransferase (EC 2.3.1.129), no gene assigned.
- H2O + UDP-3-O-(3-hydroxytetradecanoyl)-N-acetylglucosamine => Acetate + UDP-3-O-(3-hydroxytetradecanoyl)-D-glucosamine in the cytosol. UDP-3-O-acetylglucosamine deacetylase (EC 3.5.1.108), no gene assigned.
- (R)-3-Hydroxytetradecanoyl-[acyl-carrier protein] + UDP-3-O-(3-hydroxytetradecanoyl)-D-glucosamine => H+ + UDP-2,3-bis(3-hydroxytetradecanoyl)glucosamine + ACP in the cytosol. UDP-3-O-(3-hydroxymyristoyl)glucosamine acyltransferase (EC 2.3.1.191), no gene assigned.
- 2,3-Bis(3-hydroxytetradecanoyl)-beta-D-glucosaminyl 1-phosphate + UDP-2,3-bis(3-hydroxytetradecanoyl)glucosamine => H+ + Lipid A Disaccharide + UDP C9H11N2O12P2 in the cytosol. Lipid A disaccaride synthase (EC 2.4.1.182), no gene assigned.
- ATP C10H12N5O13P3 + Lipid A Disaccharide => ADP C10H12N5O10P2 + 2,3,2'3'-Tetrakis(beta-hydroxymyristoyl)-D-glucosaminyl-1,6-beta-D-glucosamine 1,4'-bisphosphate + H+ in the cytosol. Tetraacyldisaccharide 4'kinase (EC 2.7.1.130), no gene assigned.
- CMP-3-deoxy-D-manno-octulosonate + 2,3,2'3'-Tetrakis(beta-hydroxymyristoyl)-D-glucosaminyl-1,6-beta-D-glucosamine 1,4'-bisphosphate => H+ + KDO-lipid IV(A) + CMP C9H12N3O8P in the cytosol. 3-deoxy-D-manno-octulosonic acid transferase (EC 2.4.99.12), no gene assigned.
- CMP-3-deoxy-D-manno-octulosonate + KDO-lipid IV(A) => H+ + KDO(2)-lipid IV(A) + CMP C9H12N3O8P in the cytosol. 3-deoxy-D-manno-octulosonic acid transferase (EC 2.4.99.13), no gene assigned.
- H2O + UDP-2,3-bis(3-hydroxytetradecanoyl)glucosamine => 2,3-Bis(3-hydroxytetradecanoyl)-beta-D-glucosaminyl 1-phosphate + 2 H+ + UMP C9H11N2O9P in the cytosol. UDP-sugar hydrolase (EC 3.6.1.54), no gene assigned.
- NAD+ + UDP-D-glucuronate => CO2 + UDP-4-keto-pyranose + NADH in the cytosol. UDP-glucuronate C-4'' decarboxylase (EC 1.1.1.305), no gene assigned.
- glu-L + UDP-4-keto-pyranose <=> Uridine 5''-diphospho-{beta}-4-deoxy-4-amino-L-arabinose + 2-Oxoglutarate in the cytosol. UDP-4''-ketopentose:UDP-4-amino-4-deoxy-L-arabinose aminotransferase (EC 2.6.1.87), no gene assigned.
- 10-Formyltetrahydrofolate + Uridine 5''-diphospho-{beta}-4-deoxy-4-amino-L-arabinose => H+ + Uridine 5''-diphospho-{beta}-4-deoxy-4-formamido-L-arabinose + 5,6,7,8-Tetrahydrofolate in the cytosol. UDP-L-Ara4N formyltransferase (EC 2.1.2.13), no gene assigned.
- H2O + Undecaprenyl phosphate-4-amino-4-formyl-L-arabinose => Undecaprenyl phosphate-4-amino-4-deoxy-L-arabinose + Formate in the cytosol. Undecaprenyl phosphate-L-Ara4FN formylase, no gene assigned.
- Undecaprenyl phosphate-4-amino-4-deoxy-L-arabinose [cytosol] => Undecaprenyl phosphate-4-amino-4-deoxy-L-arabinose [periplasm]. Transport (cytoplasm to periplasm), no gene assigned.